One subsystem of The Consensus Genome-Scale Metabolic Model of Yeast (hongzhonglu/digital_cell_course), a genome-scale metabolic model of Saccharomyces cerevisiae S288C: 114 reactions and 21 genes.

- D-glyceraldehyde + H+ + NADPH => glycerol + NADP(+) in the cytoplasm. alcohol dehydrogenase (glycerol, NADP) (EC 1.1.1.-, 1.1.1.21), encoded by YPR1 [YDR368W] or GRE3 [YHR104W]. PMID 12210903.
- ATP + glycerone => ADP + dihydroxyacetone phosphate + H+ in the cytoplasm. dihydroxyacetone kinase (EC 2.7.1.28, 2.7.1.29), encoded by DAK2 [YFL053W] or DAK1 [YML070W].
- glycerol 3-phosphate + H2O => glycerol + phosphate in the cytoplasm. glycerol-3-phosphatase (EC 3.1.3.21), encoded by GPP2 [YER062C] or GPP1 [YIL053W].
- 2 H+ + palmitoyl-CoA + glycerol 3-phosphate => CoA + 1-acyl-sn-glycerol 3-phosphate (16:0) in the endoplasmic reticulum membrane. glycerol-3-phosphate acyltransferase (16:0), ER membrane (EC 2.3.1.15, 2.3.1.42), encoded by SCT1 [YBL011W] or GPT2 [YKR067W]. PMID 22345606. model.S(1281,1000) curated (PR #222)
- palmitoleoyl-CoA(4-) + 1-acyl-sn-glycerol 3-phosphate (16:0) => CoA + phosphatidate (1-16:0, 2-16:1) in the endoplasmic reticulum membrane. 1-acyl-sn-glycerol-3-phosphate acyltransferase (1-16:0, 2-16:1), ER membrane (EC 2.3.1.23, 2.3.1.51), encoded by ALE1 [YOR175C]. PMID 22345606.
- H2O + phosphatidate (1-16:0, 2-16:1) => 2 H+ + phosphate + diglyceride (1-16:0, 2-16:1) in the endoplasmic reticulum membrane. PA phosphatase (1-16:0, 2-16:1), ER membrane (EC 3.1.3.4), encoded by PAH1 [YMR165C]. PMID 22345606. model.S(1281,1036) curated (PR #222)
- palmitoyl-CoA + diglyceride (1-16:0, 2-16:1) => CoA + triglyceride (1-16:0, 2-16:1, 3-16:0) in the endoplasmic reticulum membrane. diacylglycerol acyltransferase (1-16:0, 2-16:1, 3-16:0), ER membrane (EC 2.3.1.20, 2.3.1.22, 2.3.1.26), encoded by ARE1 [YCR048W] or ARE2 [YNR019W] or DGA1 [YOR245C]. PMID 22345606.
- palmitoleoyl-CoA(4-) + diglyceride (1-16:0, 2-16:1) => CoA + triglyceride (1-16:0, 2-16:1, 3-16:1) in the endoplasmic reticulum membrane. diacylglycerol acyltransferase (1-16:0, 2-16:1, 3-16:1), ER membrane (EC 2.3.1.20, 2.3.1.22, 2.3.1.26), encoded by ARE1 [YCR048W] or ARE2 [YNR019W] or DGA1 [YOR245C]. PMID 22345606.
- diglyceride (1-16:0, 2-16:1) + phosphatidylethanolamine (1-18:1, 2-16:1) <=> triglyceride (1-16:0, 2-16:1, 3-16:1) + 1-acylglycerophosphoethanolamine (18:1) in the endoplasmic reticulum membrane. PE (1-18:1, 2-16:1) diacylglycerol (1-16:0, 2-16:1) acyltransferase, ER membrane (EC 2.3.1.158), encoded by LRO1 [YNR008W]. PMID 22345606.
- stearoyl-CoA + diglyceride (1-16:0, 2-16:1) => CoA + triglyceride (1-16:0, 2-16:1, 3-18:0) in the endoplasmic reticulum membrane. diacylglycerol acyltransferase (1-16:0, 2-16:1, 3-18:0), ER membrane (EC 2.3.1.20, 2.3.1.22, 2.3.1.26), encoded by ARE1 [YCR048W] or ARE2 [YNR019W] or DGA1 [YOR245C]. PMID 22345606.
- oleoyl-CoA + diglyceride (1-16:0, 2-16:1) => CoA + triglyceride (1-16:0, 2-16:1, 3-18:1) in the endoplasmic reticulum membrane. diacylglycerol acyltransferase (1-16:0, 2-16:1, 3-18:1), ER membrane (EC 2.3.1.20, 2.3.1.22, 2.3.1.26), encoded by ARE1 [YCR048W] or ARE2 [YNR019W] or DGA1 [YOR245C]. PMID 22345606.
- oleoyl-CoA + 1-acyl-sn-glycerol 3-phosphate (16:0) => CoA + phosphatidate (1-16:0, 2-18:1) in the endoplasmic reticulum membrane. 1-acyl-sn-glycerol-3-phosphate acyltransferase (1-16:0, 2-18:1), ER membrane (EC 2.3.1.23, 2.3.1.51), encoded by SLC1 [YDL052C] or ALE1 [YOR175C]. PMID 22345606.
- H2O + phosphatidate (1-16:0, 2-18:1) => 2 H+ + phosphate + diglyceride (1-16:0, 2-18:1) in the endoplasmic reticulum membrane. PA phosphatase (1-16:0, 2-18:1), ER membrane (EC 3.1.3.4), encoded by PAH1 [YMR165C]. PMID 22345606. model.S(1281,1037) curated (PR #222)
- palmitoyl-CoA + diglyceride (1-16:0, 2-18:1) => CoA + triglyceride (1-16:0, 2-18:1, 3-16:0) in the endoplasmic reticulum membrane. diacylglycerol acyltransferase (1-16:0, 2-18:1, 3-16:0), ER membrane (EC 2.3.1.20, 2.3.1.22, 2.3.1.26), encoded by ARE1 [YCR048W] or ARE2 [YNR019W] or DGA1 [YOR245C]. PMID 22345606.
- palmitoleoyl-CoA(4-) + diglyceride (1-16:0, 2-18:1) => CoA + triglyceride (1-16:0, 2-18:1, 3-16:1) in the endoplasmic reticulum membrane. diacylglycerol acyltransferase (1-16:0, 2-18:1, 3-16:1), ER membrane (EC 2.3.1.20, 2.3.1.22, 2.3.1.26), encoded by ARE1 [YCR048W] or ARE2 [YNR019W] or DGA1 [YOR245C]. PMID 22345606.
- diglyceride (1-16:0, 2-18:1) + phosphatidylcholine (1-18:1, 2-16:1) <=> triglyceride (1-16:0, 2-18:1, 3-16:1) + 1-acylglycerophosphocholine (18:1) in the endoplasmic reticulum membrane. PC (1-18:1, 2-16:1) diacylglycerol (1-16:0, 2-18:1) acyltransferase, ER membrane (EC 2.3.1.158), encoded by LRO1 [YNR008W]. PMID 22345606.
- stearoyl-CoA + diglyceride (1-16:0, 2-18:1) => CoA + triglyceride (1-16:0, 2-18:1, 3-18:0) in the endoplasmic reticulum membrane. diacylglycerol acyltransferase (1-16:0, 2-18:1, 3-18:0), ER membrane (EC 2.3.1.20, 2.3.1.22, 2.3.1.26), encoded by ARE1 [YCR048W] or ARE2 [YNR019W] or DGA1 [YOR245C]. PMID 22345606.
- oleoyl-CoA + diglyceride (1-16:0, 2-18:1) => CoA + triglyceride (1-16:0, 2-18:1, 3-18:1) in the endoplasmic reticulum membrane. diacylglycerol acyltransferase (1-16:0, 2-18:1, 3-18:1), ER membrane (EC 2.3.1.20, 2.3.1.22, 2.3.1.26), encoded by ARE1 [YCR048W] or ARE2 [YNR019W] or DGA1 [YOR245C]. PMID 22345606.
- 2 H+ + palmitoleoyl-CoA(4-) + glycerol 3-phosphate => CoA + 1-acyl-sn-glycerol 3-phosphate (16:1) in the endoplasmic reticulum membrane. glycerol-3-phosphate acyltransferase (16:1), ER membrane (EC 2.3.1.15, 2.3.1.42), encoded by SCT1 [YBL011W] or GPT2 [YKR067W]. PMID 22345606. model.S(1281,1001) curated (PR #222)
- palmitoleoyl-CoA(4-) + 1-acyl-sn-glycerol 3-phosphate (16:1) => CoA + phosphatidate (1-16:1, 2-16:1) in the endoplasmic reticulum membrane. 1-acyl-sn-glycerol-3-phosphate acyltransferase (1-16:1, 2-16:1), ER membrane (EC 2.3.1.23, 2.3.1.51), encoded by ALE1 [YOR175C]. PMID 22345606.
- H2O + phosphatidate (1-16:1, 2-16:1) => 2 H+ + phosphate + diglyceride (1-16:1, 2-16:1) in the endoplasmic reticulum membrane. PA phosphatase (1-16:1, 2-16:1), ER membrane (EC 3.1.3.4), encoded by PAH1 [YMR165C]. PMID 22345606. model.S(1281,1038) curated (PR #222)
- palmitoyl-CoA + diglyceride (1-16:1, 2-16:1) => CoA + triglyceride (1-16:1, 2-16:1, 3-16:0) in the endoplasmic reticulum membrane. diacylglycerol acyltransferase (1-16:1, 2-16:1, 3-16:0), ER membrane (EC 2.3.1.20, 2.3.1.22, 2.3.1.26), encoded by ARE1 [YCR048W] or ARE2 [YNR019W] or DGA1 [YOR245C]. PMID 22345606.
- palmitoleoyl-CoA(4-) + diglyceride (1-16:1, 2-16:1) => CoA + triglyceride (1-16:1, 2-16:1, 3-16:1) in the endoplasmic reticulum membrane. diacylglycerol acyltransferase (1-16:1, 2-16:1, 3-16:1), ER membrane (EC 2.3.1.20, 2.3.1.22, 2.3.1.26), encoded by ARE1 [YCR048W] or ARE2 [YNR019W] or DGA1 [YOR245C]. PMID 22345606.
- stearoyl-CoA + diglyceride (1-16:1, 2-16:1) => CoA + triglyceride (1-16:1, 2-16:1, 3-18:0) in the endoplasmic reticulum membrane. diacylglycerol acyltransferase (1-16:1, 2-16:1, 3-18:0), ER membrane (EC 2.3.1.20, 2.3.1.22, 2.3.1.26), encoded by ARE1 [YCR048W] or ARE2 [YNR019W] or DGA1 [YOR245C]. PMID 22345606.
- oleoyl-CoA + diglyceride (1-16:1, 2-16:1) => CoA + triglyceride (1-16:1, 2-16:1, 3-18:1) in the endoplasmic reticulum membrane. diacylglycerol acyltransferase (1-16:1, 2-16:1, 3-18:1), ER membrane (EC 2.3.1.20, 2.3.1.22, 2.3.1.26), encoded by ARE1 [YCR048W] or ARE2 [YNR019W] or DGA1 [YOR245C]. PMID 22345606.
- oleoyl-CoA + 1-acyl-sn-glycerol 3-phosphate (16:1) => CoA + phosphatidate (1-16:1, 2-18:1) in the endoplasmic reticulum membrane. 1-acyl-sn-glycerol-3-phosphate acyltransferase (1-16:1, 2-18:1), ER membrane (EC 2.3.1.23, 2.3.1.51), encoded by SLC1 [YDL052C] or ALE1 [YOR175C]. PMID 22345606.
- H2O + phosphatidate (1-16:1, 2-18:1) => 2 H+ + phosphate + diglyceride (1-16:1, 2-18:1) in the endoplasmic reticulum membrane. PA phosphatase (1-16:1, 2-18:1), ER membrane (EC 3.1.3.4), encoded by PAH1 [YMR165C]. PMID 22345606. model.S(1281,1039) curated (PR #222)
- palmitoyl-CoA + diglyceride (1-16:1, 2-18:1) => CoA + triglyceride (1-16:1, 2-18:1, 3-16:0) in the endoplasmic reticulum membrane. diacylglycerol acyltransferase (1-16:1, 2-18:1, 3-16:0), ER membrane (EC 2.3.1.20, 2.3.1.22, 2.3.1.26), encoded by ARE1 [YCR048W] or ARE2 [YNR019W] or DGA1 [YOR245C]. PMID 22345606.
- palmitoleoyl-CoA(4-) + diglyceride (1-16:1, 2-18:1) => CoA + triglyceride (1-16:1, 2-18:1, 3-16:1) in the endoplasmic reticulum membrane. diacylglycerol acyltransferase (1-16:1, 2-18:1, 3-16:1), ER membrane (EC 2.3.1.20, 2.3.1.22, 2.3.1.26), encoded by ARE1 [YCR048W] or ARE2 [YNR019W] or DGA1 [YOR245C]. PMID 22345606.
- diglyceride (1-16:1, 2-18:1) + phosphatidylethanolamine (1-16:1, 2-16:1) <=> triglyceride (1-16:1, 2-18:1, 3-16:1) + 1-acylglycerophosphoethanolamine (16:1) in the endoplasmic reticulum membrane. PE (1-16:1, 2-16:1) diacylglycerol (1-16:1, 2-18:1) acyltransferase, ER membrane (EC 2.3.1.158), encoded by LRO1 [YNR008W]. PMID 22345606.
- stearoyl-CoA + diglyceride (1-16:1, 2-18:1) => CoA + triglyceride (1-16:1, 2-18:1, 3-18:0) in the endoplasmic reticulum membrane. diacylglycerol acyltransferase (1-16:1, 2-18:1, 3-18:0), ER membrane (EC 2.3.1.20, 2.3.1.22, 2.3.1.26), encoded by ARE1 [YCR048W] or ARE2 [YNR019W] or DGA1 [YOR245C]. PMID 22345606.
- oleoyl-CoA + diglyceride (1-16:1, 2-18:1) => CoA + triglyceride (1-16:1, 2-18:1, 3-18:1) in the endoplasmic reticulum membrane. diacylglycerol acyltransferase (1-16:1, 2-18:1, 3-18:1), ER membrane (EC 2.3.1.20, 2.3.1.22, 2.3.1.26), encoded by ARE1 [YCR048W] or ARE2 [YNR019W] or DGA1 [YOR245C]. PMID 22345606.
- 2 H+ + palmitoyl-CoA + dihydroxyacetone phosphate => CoA + acylglycerone phosphate (16:0) in the endoplasmic reticulum membrane. dihydroxyacetone phosphate acyltransferase (16:0), ER membrane (EC 2.3.1.15, 2.3.1.42), encoded by SCT1 [YBL011W] or GPT2 [YKR067W]. PMID 22345606. model.S(1281,1004) curated (PR #222)
- 2 H+ + palmitoleoyl-CoA(4-) + dihydroxyacetone phosphate => CoA + acylglycerone phosphate (16:1) in the endoplasmic reticulum membrane. dihydroxyacetone phosphate acyltransferase (16:1), ER membrane (EC 2.3.1.15, 2.3.1.42), encoded by SCT1 [YBL011W] or GPT2 [YKR067W]. PMID 22345606. model.S(1281,1005) curated (PR #222)
- glycerol 3-phosphate [lipid particle] + 2 H+ [endoplasmic reticulum membrane] + stearoyl-CoA [lipid particle] => CoA [lipid particle] + 1-acyl-sn-glycerol 3-phosphate (18:0) [lipid particle]. glycerol-3-phosphate acyltransferase (18:0), lipid particle (EC 2.3.1.15, 2.3.1.42), encoded by GPT2 [YKR067W]. PMID 22345606. model.S(1281,1010) curated (PR #222)
- oleoyl-CoA + 1-acyl-sn-glycerol 3-phosphate (18:0) => CoA + phosphatidate (1-18:0, 2-18:1) in the lipid particle. 1-acyl-sn-glycerol-3-phosphate acyltransferase (1-18:0, 2-18:1), lipid particle (EC 2.3.1.51, 3.1.1.3), encoded by SLC1 [YDL052C] or TGL4 [YKR089C] or TGL5 [YOR081C]. PMID 22345606.
- palmitoleoyl-CoA(4-) + 1-acyl-sn-glycerol 3-phosphate (18:0) => CoA + phosphatidate (1-18:0, 2-16:1) in the endoplasmic reticulum membrane. 1-acyl-sn-glycerol-3-phosphate acyltransferase (1-18:0, 2-16:1), ER membrane (EC 2.3.1.23, 2.3.1.51), encoded by ALE1 [YOR175C]. PMID 22345606.
- H2O + phosphatidate (1-18:0, 2-16:1) => 2 H+ + phosphate + diglyceride (1-18:0, 2-16:1) in the endoplasmic reticulum membrane. PA phosphatase (1-18:0, 2-16:1), ER membrane (EC 3.1.3.4), encoded by PAH1 [YMR165C]. PMID 22345606. model.S(1281,1040) curated (PR #222)
- palmitoyl-CoA + diglyceride (1-18:0, 2-16:1) => CoA + triglyceride (1-18:0, 2-16:1, 3-16:0) in the endoplasmic reticulum membrane. diacylglycerol acyltransferase (1-18:0, 2-16:1, 3-16:0), ER membrane (EC 2.3.1.20, 2.3.1.22, 2.3.1.26), encoded by ARE1 [YCR048W] or ARE2 [YNR019W] or DGA1 [YOR245C]. PMID 22345606.
- palmitoleoyl-CoA(4-) + diglyceride (1-18:0, 2-16:1) => CoA + triglyceride (1-18:0, 2-16:1, 3-16:1) in the endoplasmic reticulum membrane. diacylglycerol acyltransferase (1-18:0, 2-16:1, 3-16:1), ER membrane (EC 2.3.1.20, 2.3.1.22, 2.3.1.26), encoded by ARE1 [YCR048W] or ARE2 [YNR019W] or DGA1 [YOR245C]. PMID 22345606.
- stearoyl-CoA + diglyceride (1-18:0, 2-16:1) => CoA + triglyceride (1-18:0, 2-16:1, 3-18:0) in the endoplasmic reticulum membrane. diacylglycerol acyltransferase (1-18:0, 2-16:1, 3-18:0), ER membrane (EC 2.3.1.20, 2.3.1.22, 2.3.1.26), encoded by ARE1 [YCR048W] or ARE2 [YNR019W] or DGA1 [YOR245C]. PMID 22345606.
- oleoyl-CoA + diglyceride (1-18:0, 2-16:1) => CoA + triglyceride (1-18:0, 2-16:1, 3-18:1) in the endoplasmic reticulum membrane. diacylglycerol acyltransferase (1-18:0, 2-16:1, 3-18:1), ER membrane (EC 2.3.1.20, 2.3.1.22, 2.3.1.26), encoded by ARE1 [YCR048W] or ARE2 [YNR019W] or DGA1 [YOR245C]. PMID 22345606.
- oleoyl-CoA + 1-acyl-sn-glycerol 3-phosphate (18:0) => CoA + phosphatidate (1-18:0, 2-18:1) in the endoplasmic reticulum membrane. 1-acyl-sn-glycerol-3-phosphate acyltransferase (1-18:0, 2-18:1), ER membrane (EC 2.3.1.23, 2.3.1.51), encoded by SLC1 [YDL052C] or ALE1 [YOR175C]. PMID 22345606.
- H2O + phosphatidate (1-18:0, 2-18:1) => 2 H+ + phosphate + diglyceride (1-18:0, 2-18:1) in the endoplasmic reticulum membrane. PA phosphatase (1-18:0, 2-18:1), ER membrane (EC 3.1.3.4), encoded by PAH1 [YMR165C]. PMID 22345606. model.S(1281,1041) curated (PR #222)
- palmitoyl-CoA + diglyceride (1-18:0, 2-18:1) => CoA + triglyceride (1-18:0, 2-18:1, 3-16:0) in the endoplasmic reticulum membrane. diacylglycerol acyltransferase (1-18:0, 2-18:1, 3-16:0), ER membrane (EC 2.3.1.20, 2.3.1.22, 2.3.1.26), encoded by ARE1 [YCR048W] or ARE2 [YNR019W] or DGA1 [YOR245C]. PMID 22345606.
- palmitoleoyl-CoA(4-) + diglyceride (1-18:0, 2-18:1) => CoA + triglyceride (1-18:0, 2-18:1, 3-16:1) in the endoplasmic reticulum membrane. diacylglycerol acyltransferase (1-18:0, 2-18:1, 3-16:1), ER membrane (EC 2.3.1.20, 2.3.1.22, 2.3.1.26), encoded by ARE1 [YCR048W] or ARE2 [YNR019W] or DGA1 [YOR245C]. PMID 22345606.
- stearoyl-CoA + diglyceride (1-18:0, 2-18:1) => CoA + triglyceride (1-18:0, 2-18:1, 3-18:0) in the endoplasmic reticulum membrane. diacylglycerol acyltransferase (1-18:0, 2-18:1, 3-18:0), ER membrane (EC 2.3.1.20, 2.3.1.22, 2.3.1.26), encoded by ARE1 [YCR048W] or ARE2 [YNR019W] or DGA1 [YOR245C]. PMID 22345606.
- oleoyl-CoA + diglyceride (1-18:0, 2-18:1) => CoA + triglyceride (1-18:0, 2-18:1, 3-18:1) in the endoplasmic reticulum membrane. diacylglycerol acyltransferase (1-18:0, 2-18:1, 3-18:1), ER membrane (EC 2.3.1.20, 2.3.1.22, 2.3.1.26), encoded by ARE1 [YCR048W] or ARE2 [YNR019W] or DGA1 [YOR245C]. PMID 22345606.
- palmitoleoyl-CoA(4-) + 1-acyl-sn-glycerol 3-phosphate (18:1) => CoA + phosphatidate (1-18:1, 2-16:1) in the endoplasmic reticulum membrane. 1-acyl-sn-glycerol-3-phosphate acyltransferase (1-18:1, 2-16:1), ER membrane (EC 2.3.1.23, 2.3.1.51), encoded by ALE1 [YOR175C]. PMID 22345606.
- H2O + phosphatidate (1-18:1, 2-16:1) => 2 H+ + phosphate + diglyceride (1-18:1, 2-16:1) in the endoplasmic reticulum membrane. PA phosphatase (1-18:1, 2-16:1), ER membrane (EC 3.1.3.4), encoded by PAH1 [YMR165C]. PMID 22345606. model.S(1281,1042) curated (PR #222)
- palmitoyl-CoA + diglyceride (1-18:1, 2-16:1) => CoA + triglyceride (1-18:1, 2-16:1, 3-16:0) in the endoplasmic reticulum membrane. diacylglycerol acyltransferase (1-18:1, 2-16:1, 3-16:0), ER membrane (EC 2.3.1.20, 2.3.1.22, 2.3.1.26), encoded by ARE1 [YCR048W] or ARE2 [YNR019W] or DGA1 [YOR245C]. PMID 22345606.
- palmitoleoyl-CoA(4-) + diglyceride (1-18:1, 2-16:1) => CoA + triglyceride (1-18:1, 2-16:1, 3-16:1) in the endoplasmic reticulum membrane. diacylglycerol acyltransferase (1-18:1, 2-16:1, 3-16:1), ER membrane (EC 2.3.1.20, 2.3.1.22, 2.3.1.26), encoded by ARE1 [YCR048W] or ARE2 [YNR019W] or DGA1 [YOR245C]. PMID 22345606.
- stearoyl-CoA + diglyceride (1-18:1, 2-16:1) => CoA + triglyceride (1-18:1, 2-16:1, 3-18:0) in the endoplasmic reticulum membrane. diacylglycerol acyltransferase (1-18:1, 2-16:1, 3-18:0), ER membrane (EC 2.3.1.20, 2.3.1.22, 2.3.1.26), encoded by ARE1 [YCR048W] or ARE2 [YNR019W] or DGA1 [YOR245C]. PMID 22345606.
- oleoyl-CoA + diglyceride (1-18:1, 2-16:1) => CoA + triglyceride (1-18:1, 2-16:1, 3-18:1) in the endoplasmic reticulum membrane. diacylglycerol acyltransferase (1-18:1, 2-16:1, 3-18:1), ER membrane (EC 2.3.1.20, 2.3.1.22, 2.3.1.26), encoded by ARE1 [YCR048W] or ARE2 [YNR019W] or DGA1 [YOR245C]. PMID 22345606.
- oleoyl-CoA + 1-acyl-sn-glycerol 3-phosphate (18:1) => CoA + phosphatidate (1-18:1, 2-18:1) in the endoplasmic reticulum membrane. 1-acyl-sn-glycerol-3-phosphate acyltransferase (1-18:1, 2-18:1), ER membrane (EC 2.3.1.23, 2.3.1.51), encoded by SLC1 [YDL052C] or ALE1 [YOR175C]. PMID 22345606.
- H2O + phosphatidate (1-18:1, 2-18:1) => 2 H+ + phosphate + diglyceride (1-18:1, 2-18:1) in the endoplasmic reticulum membrane. PA phosphatase (1-18:1, 2-18:1), ER membrane (EC 3.1.3.4), encoded by PAH1 [YMR165C]. PMID 22345606. model.S(1281,1043) curated (PR #222)
- palmitoyl-CoA + diglyceride (1-18:1, 2-18:1) => CoA + triglyceride (1-18:1, 2-18:1, 3-16:0) in the endoplasmic reticulum membrane. diacylglycerol acyltransferase (1-18:1, 2-18:1, 3-16:0), ER membrane (EC 2.3.1.20, 2.3.1.22, 2.3.1.26), encoded by ARE1 [YCR048W] or ARE2 [YNR019W] or DGA1 [YOR245C]. PMID 22345606.
- palmitoleoyl-CoA(4-) + diglyceride (1-18:1, 2-18:1) => CoA + triglyceride (1-18:1, 2-18:1, 3-16:1) in the endoplasmic reticulum membrane. diacylglycerol acyltransferase (1-18:1, 2-18:1, 3-16:1), ER membrane (EC 2.3.1.20, 2.3.1.22, 2.3.1.26), encoded by ARE1 [YCR048W] or ARE2 [YNR019W] or DGA1 [YOR245C]. PMID 22345606.
- stearoyl-CoA + diglyceride (1-18:1, 2-18:1) => CoA + triglyceride (1-18:1, 2-18:1, 3-18:0) in the endoplasmic reticulum membrane. diacylglycerol acyltransferase (1-18:1, 2-18:1, 3-18:0), ER membrane (EC 2.3.1.20, 2.3.1.22, 2.3.1.26), encoded by ARE1 [YCR048W] or ARE2 [YNR019W] or DGA1 [YOR245C]. PMID 22345606.
- oleoyl-CoA + diglyceride (1-18:1, 2-18:1) => CoA + triglyceride (1-18:1, 2-18:1, 3-18:1) in the endoplasmic reticulum membrane. diacylglycerol acyltransferase (1-18:1, 2-18:1, 3-18:1), ER membrane (EC 2.3.1.20, 2.3.1.22, 2.3.1.26), encoded by ARE1 [YCR048W] or ARE2 [YNR019W] or DGA1 [YOR245C]. PMID 22345606.
- oleoyl-CoA + 1-acyl-sn-glycerol 3-phosphate (16:0) => CoA + phosphatidate (1-16:0, 2-18:1) in the lipid particle. 1-acyl-sn-glycerol-3-phosphate acyltransferase (1-16:0, 2-18:1), lipid particle (EC 2.3.1.51, 3.1.1.3), encoded by SLC1 [YDL052C] or TGL4 [YKR089C] or TGL5 [YOR081C]. PMID 22345606.
- oleoyl-CoA + 1-acyl-sn-glycerol 3-phosphate (16:1) => CoA + phosphatidate (1-16:1, 2-18:1) in the lipid particle. 1-acyl-sn-glycerol-3-phosphate acyltransferase (1-16:1, 2-18:1), lipid particle (EC 2.3.1.51, 3.1.1.3), encoded by SLC1 [YDL052C] or TGL4 [YKR089C] or TGL5 [YOR081C]. PMID 22345606.
- oleoyl-CoA + 1-acyl-sn-glycerol 3-phosphate (18:1) => CoA + phosphatidate (1-18:1, 2-18:1) in the lipid particle. 1-acyl-sn-glycerol-3-phosphate acyltransferase (1-18:1, 2-18:1), lipid particle (EC 2.3.1.51, 3.1.1.3), encoded by SLC1 [YDL052C] or TGL4 [YKR089C] or TGL5 [YOR081C]. PMID 22345606.
- triglyceride (1-16:0, 2-16:1, 3-16:0) + H2O => H+ + palmitate + diglyceride (1-16:0, 2-16:1) in the lipid particle. TAG lipase (1-16:0, 2-16:1, 3-16:0), lipid particle (EC 3.1.1.-, 3.1.1.3), encoded by LDH1 [YBR204C] or TGL4 [YKR089C] or TGL3 [YMR313C] or TGL5 [YOR081C] or ATG15 [YCR068W]. PMID 22345606.
- triglyceride (1-16:0, 2-16:1, 3-16:1) + H2O => H+ + palmitoleate + diglyceride (1-16:0, 2-16:1) in the lipid particle. TAG lipase (1-16:0, 2-16:1, 3-16:1), lipid particle (EC 3.1.1.-, 3.1.1.3), encoded by LDH1 [YBR204C] or TGL4 [YKR089C] or TGL3 [YMR313C] or TGL5 [YOR081C]. PMID 22345606.
- triglyceride (1-16:0, 2-16:1, 3-18:0) + H2O => H+ + stearate + diglyceride (1-16:0, 2-16:1) in the lipid particle. TAG lipase (1-16:0, 2-16:1, 3-18:0), lipid particle (EC 3.1.1.-, 3.1.1.3), encoded by LDH1 [YBR204C] or TGL4 [YKR089C] or TGL3 [YMR313C] or TGL5 [YOR081C]. PMID 22345606.
- triglyceride (1-16:0, 2-16:1, 3-18:1) + H2O => H+ + oleate + diglyceride (1-16:0, 2-16:1) in the lipid particle. TAG lipase (1-16:0, 2-16:1, 3-18:1), lipid particle (EC 3.1.1.-, 3.1.1.3), encoded by LDH1 [YBR204C] or TGL4 [YKR089C] or TGL3 [YMR313C] or TGL5 [YOR081C]. PMID 22345606.
- triglyceride (1-16:1, 2-16:1, 3-16:0) + H2O => H+ + palmitate + diglyceride (1-16:1, 2-16:1) in the lipid particle. TAG lipase (1-16:1, 2-16:1, 3-16:0), lipid particle (EC 3.1.1.-, 3.1.1.3), encoded by LDH1 [YBR204C] or TGL4 [YKR089C] or TGL3 [YMR313C] or TGL5 [YOR081C]. PMID 22345606.
- triglyceride (1-16:1, 2-16:1, 3-16:1) + H2O => H+ + palmitoleate + diglyceride (1-16:1, 2-16:1) in the lipid particle. TAG lipase (1-16:1, 2-16:1, 3-16:1), lipid particle (EC 3.1.1.-, 3.1.1.3), encoded by LDH1 [YBR204C] or TGL4 [YKR089C] or TGL3 [YMR313C] or TGL5 [YOR081C]. PMID 22345606.
- triglyceride (1-16:1, 2-16:1, 3-18:0) + H2O => H+ + stearate + diglyceride (1-16:1, 2-16:1) in the lipid particle. TAG lipase (1-16:1, 2-16:1, 3-18:0), lipid particle (EC 3.1.1.-, 3.1.1.3), encoded by LDH1 [YBR204C] or TGL4 [YKR089C] or TGL3 [YMR313C] or TGL5 [YOR081C]. PMID 22345606.
- triglyceride (1-16:1, 2-16:1, 3-18:1) + H2O => H+ + oleate + diglyceride (1-16:1, 2-16:1) in the lipid particle. TAG lipase (1-16:1, 2-16:1, 3-18:1), lipid particle (EC 3.1.1.-, 3.1.1.3), encoded by LDH1 [YBR204C] or TGL4 [YKR089C] or TGL3 [YMR313C] or TGL5 [YOR081C]. PMID 22345606.
- triglyceride (1-18:0, 2-16:1, 3-16:0) + H2O => H+ + palmitate + diglyceride (1-18:0, 2-16:1) in the lipid particle. TAG lipase (1-18:0, 2-16:1, 3-16:0), lipid particle (EC 3.1.1.-, 3.1.1.3), encoded by LDH1 [YBR204C] or TGL4 [YKR089C] or TGL3 [YMR313C] or TGL5 [YOR081C]. PMID 22345606.
- triglyceride (1-18:0, 2-16:1, 3-16:1) + H2O => H+ + palmitoleate + diglyceride (1-18:0, 2-16:1) in the lipid particle. TAG lipase (1-18:0, 2-16:1, 3-16:1), lipid particle (EC 3.1.1.-, 3.1.1.3), encoded by LDH1 [YBR204C] or TGL4 [YKR089C] or TGL3 [YMR313C] or TGL5 [YOR081C]. PMID 22345606.
- triglyceride (1-18:0, 2-16:1, 3-18:0) + H2O => H+ + stearate + diglyceride (1-18:0, 2-16:1) in the lipid particle. TAG lipase (1-18:0, 2-16:1, 3-18:0), lipid particle (EC 3.1.1.-, 3.1.1.3), encoded by LDH1 [YBR204C] or TGL4 [YKR089C] or TGL3 [YMR313C] or TGL5 [YOR081C]. PMID 22345606.
- triglyceride (1-18:0, 2-16:1, 3-18:1) + H2O => H+ + oleate + diglyceride (1-18:0, 2-16:1) in the lipid particle. TAG lipase (1-18:0, 2-16:1, 3-18:1), lipid particle (EC 3.1.1.-, 3.1.1.3), encoded by LDH1 [YBR204C] or TGL4 [YKR089C] or TGL3 [YMR313C] or TGL5 [YOR081C]. PMID 22345606.
- triglyceride (1-18:1, 2-16:1, 3-16:0) + H2O => H+ + palmitate + diglyceride (1-18:1, 2-16:1) in the lipid particle. TAG lipase (1-18:1, 2-16:1, 3-16:0), lipid particle (EC 3.1.1.-, 3.1.1.3), encoded by LDH1 [YBR204C] or TGL4 [YKR089C] or TGL3 [YMR313C] or TGL5 [YOR081C]. PMID 22345606.
- triglyceride (1-18:1, 2-16:1, 3-16:1) + H2O => H+ + palmitoleate + diglyceride (1-18:1, 2-16:1) in the lipid particle. TAG lipase (1-18:1, 2-16:1, 3-16:1), lipid particle (EC 3.1.1.-, 3.1.1.3), encoded by LDH1 [YBR204C] or TGL4 [YKR089C] or TGL3 [YMR313C] or TGL5 [YOR081C]. PMID 22345606.
- triglyceride (1-18:1, 2-16:1, 3-18:0) + H2O => H+ + stearate + diglyceride (1-18:1, 2-16:1) in the lipid particle. TAG lipase (1-18:1, 2-16:1, 3-18:0), lipid particle (EC 3.1.1.-, 3.1.1.3), encoded by LDH1 [YBR204C] or TGL4 [YKR089C] or TGL3 [YMR313C] or TGL5 [YOR081C]. PMID 22345606.
- triglyceride (1-18:1, 2-16:1, 3-18:1) + H2O => H+ + oleate + diglyceride (1-18:1, 2-16:1) in the lipid particle. TAG lipase (1-18:1, 2-16:1, 3-18:1), lipid particle (EC 3.1.1.-, 3.1.1.3), encoded by LDH1 [YBR204C] or TGL4 [YKR089C] or TGL3 [YMR313C] or TGL5 [YOR081C]. PMID 22345606.
- triglyceride (1-16:0, 2-18:1, 3-16:0) + H2O => H+ + palmitate + diglyceride (1-16:0, 2-18:1) in the lipid particle. TAG lipase (1-16:0, 2-18:1, 3-16:0), lipid particle (EC 3.1.1.-, 3.1.1.3), encoded by LDH1 [YBR204C] or TGL4 [YKR089C] or TGL3 [YMR313C] or TGL5 [YOR081C]. PMID 22345606.
- triglyceride (1-16:0, 2-18:1, 3-16:1) + H2O => H+ + palmitoleate + diglyceride (1-16:0, 2-18:1) in the lipid particle. TAG lipase (1-16:0, 2-18:1, 3-16:1), lipid particle (EC 3.1.1.-, 3.1.1.3), encoded by LDH1 [YBR204C] or TGL4 [YKR089C] or TGL3 [YMR313C] or TGL5 [YOR081C]. PMID 22345606.
- triglyceride (1-16:0, 2-18:1, 3-18:0) + H2O => H+ + stearate + diglyceride (1-16:0, 2-18:1) in the lipid particle. TAG lipase (1-16:0, 2-18:1, 3-18:0), lipid particle (EC 3.1.1.-, 3.1.1.3), encoded by LDH1 [YBR204C] or TGL4 [YKR089C] or TGL3 [YMR313C] or TGL5 [YOR081C]. PMID 22345606.
- triglyceride (1-16:0, 2-18:1, 3-18:1) + H2O => H+ + oleate + diglyceride (1-16:0, 2-18:1) in the lipid particle. TAG lipase (1-16:0, 2-18:1, 3-18:1), lipid particle (EC 3.1.1.-, 3.1.1.3), encoded by LDH1 [YBR204C] or TGL4 [YKR089C] or TGL3 [YMR313C] or TGL5 [YOR081C]. PMID 22345606.
- triglyceride (1-16:1, 2-18:1, 3-16:0) + H2O => H+ + palmitate + diglyceride (1-16:1, 2-18:1) in the lipid particle. TAG lipase (1-16:1, 2-18:1, 3-16:0), lipid particle (EC 3.1.1.-, 3.1.1.3), encoded by LDH1 [YBR204C] or TGL4 [YKR089C] or TGL3 [YMR313C] or TGL5 [YOR081C]. PMID 22345606.
- triglyceride (1-16:1, 2-18:1, 3-16:1) + H2O => H+ + palmitoleate + diglyceride (1-16:1, 2-18:1) in the lipid particle. TAG lipase (1-16:1, 2-18:1, 3-16:1), lipid particle (EC 3.1.1.-, 3.1.1.3), encoded by LDH1 [YBR204C] or TGL4 [YKR089C] or TGL3 [YMR313C] or TGL5 [YOR081C]. PMID 22345606.
- triglyceride (1-16:1, 2-18:1, 3-18:0) + H2O => H+ + stearate + diglyceride (1-16:1, 2-18:1) in the lipid particle. TAG lipase (1-16:1, 2-18:1, 3-18:0), lipid particle (EC 3.1.1.-, 3.1.1.3), encoded by LDH1 [YBR204C] or TGL4 [YKR089C] or TGL3 [YMR313C] or TGL5 [YOR081C]. PMID 22345606.
- triglyceride (1-16:1, 2-18:1, 3-18:1) + H2O => H+ + oleate + diglyceride (1-16:1, 2-18:1) in the lipid particle. TAG lipase (1-16:1, 2-18:1, 3-18:1), lipid particle (EC 3.1.1.-, 3.1.1.3), encoded by LDH1 [YBR204C] or TGL4 [YKR089C] or TGL3 [YMR313C] or TGL5 [YOR081C]. PMID 22345606.
- triglyceride (1-18:0, 2-18:1, 3-16:0) + H2O => H+ + palmitate + diglyceride (1-18:0, 2-18:1) in the lipid particle. TAG lipase (1-18:0, 2-18:1, 3-16:0), lipid particle (EC 3.1.1.-, 3.1.1.3), encoded by LDH1 [YBR204C] or TGL4 [YKR089C] or TGL3 [YMR313C] or TGL5 [YOR081C]. PMID 22345606.
- triglyceride (1-18:0, 2-18:1, 3-16:1) + H2O => H+ + palmitoleate + diglyceride (1-18:0, 2-18:1) in the lipid particle. TAG lipase (1-18:0, 2-18:1, 3-16:1), lipid particle (EC 3.1.1.-, 3.1.1.3), encoded by LDH1 [YBR204C] or TGL4 [YKR089C] or TGL3 [YMR313C] or TGL5 [YOR081C]. PMID 22345606.
- triglyceride (1-18:0, 2-18:1, 3-18:0) + H2O => H+ + stearate + diglyceride (1-18:0, 2-18:1) in the lipid particle. TAG lipase (1-18:0, 2-18:1, 3-18:0), lipid particle (EC 3.1.1.-, 3.1.1.3), encoded by LDH1 [YBR204C] or TGL4 [YKR089C] or TGL3 [YMR313C] or TGL5 [YOR081C]. PMID 22345606.
- triglyceride (1-18:0, 2-18:1, 3-18:1) + H2O => H+ + oleate + diglyceride (1-18:0, 2-18:1) in the lipid particle. TAG lipase (1-18:0, 2-18:1, 3-18:1), lipid particle (EC 3.1.1.-, 3.1.1.3), encoded by LDH1 [YBR204C] or TGL4 [YKR089C] or TGL3 [YMR313C] or TGL5 [YOR081C]. PMID 22345606.
- triglyceride (1-18:1, 2-18:1, 3-16:0) + H2O => H+ + palmitate + diglyceride (1-18:1, 2-18:1) in the lipid particle. TAG lipase (1-18:1, 2-18:1, 3-16:0), lipid particle (EC 3.1.1.-, 3.1.1.3), encoded by LDH1 [YBR204C] or TGL4 [YKR089C] or TGL3 [YMR313C] or TGL5 [YOR081C]. PMID 22345606.
- triglyceride (1-18:1, 2-18:1, 3-16:1) + H2O => H+ + palmitoleate + diglyceride (1-18:1, 2-18:1) in the lipid particle. TAG lipase (1-18:1, 2-18:1, 3-16:1), lipid particle (EC 3.1.1.-, 3.1.1.3), encoded by LDH1 [YBR204C] or TGL4 [YKR089C] or TGL3 [YMR313C] or TGL5 [YOR081C]. PMID 22345606.
- triglyceride (1-18:1, 2-18:1, 3-18:0) + H2O => H+ + stearate + diglyceride (1-18:1, 2-18:1) in the lipid particle. TAG lipase (1-18:1, 2-18:1, 3-18:0), lipid particle (EC 3.1.1.-, 3.1.1.3), encoded by LDH1 [YBR204C] or TGL4 [YKR089C] or TGL3 [YMR313C] or TGL5 [YOR081C]. PMID 22345606.
- triglyceride (1-18:1, 2-18:1, 3-18:1) + H2O => H+ + oleate + diglyceride (1-18:1, 2-18:1) in the lipid particle. TAG lipase (1-18:1, 2-18:1, 3-18:1), lipid particle (EC 3.1.1.-, 3.1.1.3), encoded by LDH1 [YBR204C] or TGL4 [YKR089C] or TGL3 [YMR313C] or TGL5 [YOR081C]. PMID 22345606.
- phosphatidate (1-16:0, 2-16:1) + H+ + ATP <=> ADP + 1,2-diacylglycerol 3-diphosphate (1-16:0, 2-16:1) in the Golgi membrane. PA kinase (1-16:0, 2-16:1), Golgi membrane, no gene assigned. model.S(1640,2934) curated (PR #222)
- phosphatidate (1-16:1, 2-16:1) + H+ + ATP <=> ADP + 1,2-diacylglycerol 3-diphosphate (1-16:1, 2-16:1) in the Golgi membrane. PA kinase (1-16:1, 2-16:1), Golgi membrane, no gene assigned. model.S(1640,2935) curated (PR #222)
- phosphatidate (1-18:0, 2-16:1) + H+ + ATP <=> ADP + 1,2-diacylglycerol 3-diphosphate (1-18:0, 2-16:1) in the Golgi membrane. PA kinase (1-18:0, 2-16:1), Golgi membrane, no gene assigned. model.S(1640,2936) curated (PR #222)
- phosphatidate (1-18:1, 2-16:1) + H+ + ATP <=> ADP + 1,2-diacylglycerol 3-diphosphate (1-18:1, 2-16:1) in the Golgi membrane. PA kinase (1-18:1, 2-16:1), Golgi membrane, no gene assigned. model.S(1640,2937) curated (PR #222)
- phosphatidate (1-16:0, 2-18:1) + H+ + ATP <=> ADP + 1,2-diacylglycerol 3-diphosphate (1-16:0, 2-18:1) in the Golgi membrane. PA kinase (1-16:0, 2-18:1), Golgi membrane, no gene assigned. model.S(1640,2938) curated (PR #222)
- phosphatidate (1-16:1, 2-18:1) + H+ + ATP <=> ADP + 1,2-diacylglycerol 3-diphosphate (1-16:1, 2-18:1) in the Golgi membrane. PA kinase (1-16:1, 2-18:1), Golgi membrane, no gene assigned. model.S(1640,2939) curated (PR #222)
- phosphatidate (1-18:0, 2-18:1) + H+ + ATP <=> ADP + 1,2-diacylglycerol 3-diphosphate (1-18:0, 2-18:1) in the Golgi membrane. PA kinase (1-18:0, 2-18:1), Golgi membrane, no gene assigned. model.S(1640,2940) curated (PR #222)
- phosphatidate (1-18:1, 2-18:1) + H+ + ATP <=> ADP + 1,2-diacylglycerol 3-diphosphate (1-18:1, 2-18:1) in the Golgi membrane. PA kinase (1-18:1, 2-18:1), Golgi membrane, no gene assigned. model.S(1640,2941) curated (PR #222)
- phosphatidate (1-16:0, 2-16:1) + H+ + ATP <=> ADP + 1,2-diacylglycerol 3-diphosphate (1-16:0, 2-16:1) in the vacuolar membrane. PA kinase (1-16:0, 2-16:1), vacuolar membrane, no gene assigned. model.S(1658,2942) curated (PR #222)
- phosphatidate (1-16:1, 2-16:1) + H+ + ATP <=> ADP + 1,2-diacylglycerol 3-diphosphate (1-16:1, 2-16:1) in the vacuolar membrane. PA kinase (1-16:1, 2-16:1), vacuolar membrane, no gene assigned. model.S(1658,2943) curated (PR #222)
- phosphatidate (1-18:0, 2-16:1) + H+ + ATP <=> ADP + 1,2-diacylglycerol 3-diphosphate (1-18:0, 2-16:1) in the vacuolar membrane. PA kinase (1-18:0, 2-16:1), vacuolar membrane, no gene assigned. model.S(1658,2944) curated (PR #222)
- phosphatidate (1-18:1, 2-16:1) + H+ + ATP <=> ADP + 1,2-diacylglycerol 3-diphosphate (1-18:1, 2-16:1) in the vacuolar membrane. PA kinase (1-18:1, 2-16:1), vacuolar membrane, no gene assigned. model.S(1658,2945) curated (PR #222)
- phosphatidate (1-16:0, 2-18:1) + H+ + ATP <=> ADP + 1,2-diacylglycerol 3-diphosphate (1-16:0, 2-18:1) in the vacuolar membrane. PA kinase (1-16:0, 2-18:1), vacuolar membrane, no gene assigned. model.S(1658,2946) curated (PR #222)
- phosphatidate (1-16:1, 2-18:1) + H+ + ATP <=> ADP + 1,2-diacylglycerol 3-diphosphate (1-16:1, 2-18:1) in the vacuolar membrane. PA kinase (1-16:1, 2-18:1), vacuolar membrane, no gene assigned. model.S(1658,2947) curated (PR #222)
- phosphatidate (1-18:0, 2-18:1) + H+ + ATP <=> ADP + 1,2-diacylglycerol 3-diphosphate (1-18:0, 2-18:1) in the vacuolar membrane. PA kinase (1-18:0, 2-18:1), vacuolar membrane, no gene assigned. model.S(1658,2948) curated (PR #222)
- phosphatidate (1-18:1, 2-18:1) + H+ + ATP <=> ADP + 1,2-diacylglycerol 3-diphosphate (1-18:1, 2-18:1) in the vacuolar membrane. PA kinase (1-18:1, 2-18:1), vacuolar membrane, no gene assigned. model.S(1658,2949) curated (PR #222)
- D-glyceraldehyde + H2O + NAD <=> 2 H+ + NADH + D-Glycerate in the cytoplasm. D-Glyceraldehyde:NAD+ oxidoreductase (EC 1.2.1.3), encoded by HFD1 [YMR110C]. added after new annotation (PR #142)
- H2O + glycerol 2-phosphate(2-) => glycerol + phosphate in the cytoplasm. Glycerol-2-phosphate phosphohydrolase (EC 3.1.3.19), no gene assigned. added after the Biolog update (PR #149); rhea:13105;glycerol 2-phosphate(2-)_P Source
- H2O + glycerol 1-phosphate => glycerol + phosphate in the cytoplasm. glycerol-1-phosphate phosphohydrolase, encoded by GPP1 [YIL053W] or GPP2 [YER062C]. added after the Biolog update (PR #149); glycerol 1-phosphate_P Source

Subsystem: Glycerolipid metabolism